One subsystem of 24_shewanella_putrefaciens_gca_900636665 (hariszaf/metabolic_toy_model), a genome-scale metabolic model of an organism or community that the file does not name: 8 reactions and 6 genes.
The model file names no subsystems; reactions are grouped by the subsystem or pathway that their identifiers have in BiGG, VMH, KEGG or MetaCyc, so a group may be only a fragment of its pathway.

- ATP + Glucose-1-phosphate → PPi + ADPglucose in the cytosol. ATP:alpha-D-glucose-1-phosphate adenylyltransferase (EC 2.7.7.27), encoded by ENSB:x4BAOZi6cGFpPNA.
- H2O + Amylotriose ⇌ D-Glucose + Maltose in the cytosol. Maltodextrin glucosidase (maltotriose) (EC 2.4.1.8, 3.2.1.20), encoded by ENSB:-LDRvKabiIqmIRT.
- Maltose + Maltotetraose ⇌ D-Glucose + Maltopentaose in the cytosol. Amylomaltase (maltotetraose) (EC 2.4.1.25, 2.4.1.8, 3.2.1.20), encoded by ENSB:ww2uZlj6qHAB7zx.
- Phosphate + Maltose ⇌ D-Glucose + beta-D-Glucose 1-phosphate in the cytosol. Maltose:phosphate 1-beta-D-glucosyltransferase (EC 2.4.1.8), encoded by ENSB:mfgiruIcJjY1nSR.
- Maltose + Maltopentaose ⇌ D-Glucose + Maltohexaose in the cytosol. Amylomaltase (maltopentaose) (EC 2.4.1.25, 2.4.1.8, 3.2.1.20), encoded by ENSB:ww2uZlj6qHAB7zx.
- Maltose + Amylotriose ⇌ D-Glucose + Maltotetraose in the cytosol. Amylomaltase (maltotriose) (EC 2.4.1.25, 2.4.1.8, 3.2.1.20), encoded by ENSB:ww2uZlj6qHAB7zx.
- H2O + Maltose → 2 D-Glucose in the cytosol. maltose glucohydrolase (EC 3.2.1.20), encoded by ENSB:-LDRvKabiIqmIRT or ENSB:4KNNriVvxCpsY8R.
- CTP + Glucose-1-phosphate → PPi + CDP-glucose in the cytosol. CTP:alpha-D-glucose-1-phosphate cytidylyltransferase (EC 2.7.7.33), encoded by ENSB:9nCaCkgBEndfW7x.

Genes: ENSB:-LDRvKabiIqmIRT, ENSB:4KNNriVvxCpsY8R, ENSB:ww2uZlj6qHAB7zx, ENSB:x4BAOZi6cGFpPNA, ENSB:mfgiruIcJjY1nSR, ENSB:9nCaCkgBEndfW7x

Subsystem: Starch and sucrose metabolism